Cardiolipin Biosynthesis CL(18:2(9Z,12Z)/18:1(9Z)/22:5(4Z,7Z,10Z,13Z,16Z)/18:1(9Z)) (SMP0079577, PW080593)

Organism: Bos taurus
Category: Metabolic

Summary:
Cardiolipin (CL) is an important component of the inner mitochondrial membrane where it constitutes about 20% of the total lipid composition. It is essential for the optimal function of numerous enzymes that are involved in mitochondrial energy metabolism. (Wikipedia) Cardiolipin biosynthesis occurs mainly in the mitochondria, but there also exists an alternative synthesis route for CDP-diacylglycerol that takes place in the endoplasmic reticulum. This second route may supplement this pathway. All membrane-localized enzymes are coloured dark green in the image. First, dihydroxyacetone phosphate (or glycerone phosphate) from glycolysis is used by the cytosolic enzyme glycerol-3-phosphate dehydrogenase [NAD(+)] to synthesize sn-glycerol 3-phosphate. Second, the mitochondrial outer membrane enzyme glycerol-3-phosphate acyltransferase esterifies an acyl-group to the sn-1 position of sn-glycerol 3-phosphate to form 1-acyl-sn-glycerol 3-phosphate (lysophosphatidic acid or LPA). Third, the enzyme 1-acyl-sn-glycerol-3-phosphate acyltransferase converts LPA into phosphatidic acid (PA or 1,2-diacyl-sn-glycerol 3-phosphate) by esterifying an acyl-group to the sn-2 position of the glycerol backbone. PA is then transferred to the inner mitochondrial membrane to continue cardiolipin synthesis. Fourth, magnesium-dependent phosphatidate cytidylyltransferase catalyzes the conversion of PA into CDP-diacylglycerol. Fifth, CDP-diacylglycerol--glycerol-3-phosphate 3-phosphatidyltransferase synthesizes phosphatidylglycerophosphate (PGP). Sixth, phosphatidylglycerophosphatase and protein-tyrosine phosphatase dephosphorylates PGP to form phosphatidylglycerol (PG). Last, cardiolipin synthase catalyzes the synthesis of cardiolipin by transferring a phosphatidyl group from a second CDP-diacylglycerol to PG. It requires a divalent metal cation cofactor.

Proteins:
Glycerol-3-phosphate dehydrogenase [NAD(+)], cytoplasmic (GPD1, Q5EA88); Phosphatidate cytidylyltransferase 2 (CDS2, A0JNC1); Dihydroxyacetone phosphate acyltransferase (GNPAT, A4IF87); CDP-diacylglycerol--glycerol-3-phosphate 3-phosphatidyltransferase, mitochondrial (PGS1, Q2KJ28); CRLS1 protein (CRLS1, A5PJS7); Protein tyrosine phosphatase, mitochondrial 1 (PTPMT1, Q2NKZ7); 1-acyl-sn-glycerol-3-phosphate acyltransferase delta (AGPAT4, Q5E9R2)

Metabolites:
CDP-DG(18:2(9Z,12Z)/18:1(9Z)); CDP-DG(22:5(4Z,7Z,10Z,13Z,16Z)/18:1(9Z)); CL(18:2(9Z,12Z)/18:1(9Z)/22:5(4Z,7Z,10Z,13Z,16Z)/18:1(9Z)); Coenzyme A; Cytidine monophosphate; Cytidine triphosphate; Dihydroxyacetone phosphate; Glycerol 3-phosphate; Hydrogen Ion; LPA(18:2(9Z,12Z)/0:0); Linoleoyl-CoA; NAD; NADH; Oleoyl-CoA; PA(18:2(9Z,12Z)/18:1(9Z)); PG(18:2(9Z,12Z)/18:1(9Z)); PGP(18:2(9Z,12Z)/18:1(9Z)); Phosphate; Pyrophosphate; Water

Reactions and transport:
1. NADH + Dihydroxyacetone phosphate + Hydrogen Ion => NAD + Glycerol 3-phosphate; catalyst: Glycerol-3-phosphate dehydrogenase [NAD(+)], cytoplasmic (GPD1)
2. Linoleoyl-CoA + Glycerol 3-phosphate => Coenzyme A + LPA(18:2(9Z,12Z)/0:0); catalyst: Dihydroxyacetone phosphate acyltransferase (GNPAT)
3. Oleoyl-CoA + LPA(18:2(9Z,12Z)/0:0) => Coenzyme A + PA(18:2(9Z,12Z)/18:1(9Z)); catalyst: 1-acyl-sn-glycerol-3-phosphate acyltransferase delta (AGPAT4)
4. Transport: PA(18:2(9Z,12Z)/18:1(9Z)) [Mitochondrial Outer Membrane] => PA(18:2(9Z,12Z)/18:1(9Z)) [Mitochondrial Inner Membrane]
5. Cytidine triphosphate + PA(18:2(9Z,12Z)/18:1(9Z)) => CDP-DG(18:2(9Z,12Z)/18:1(9Z)) + Pyrophosphate; catalyst: Phosphatidate cytidylyltransferase 2 (CDS2); EC 2.7.7.41
6. CDP-DG(18:2(9Z,12Z)/18:1(9Z)) + Glycerol 3-phosphate => Cytidine monophosphate + PGP(18:2(9Z,12Z)/18:1(9Z)); catalyst: CDP-diacylglycerol--glycerol-3-phosphate 3-phosphatidyltransferase, mitochondrial (PGS1); EC 2.7.8.5
7. Water + PGP(18:2(9Z,12Z)/18:1(9Z)) => PG(18:2(9Z,12Z)/18:1(9Z)) + Phosphate; catalyst: Protein tyrosine phosphatase, mitochondrial 1 (PTPMT1)
8. PG(18:2(9Z,12Z)/18:1(9Z)) + CDP-DG(22:5(4Z,7Z,10Z,13Z,16Z)/18:1(9Z)) => Cytidine monophosphate + CL(18:2(9Z,12Z)/18:1(9Z)/22:5(4Z,7Z,10Z,13Z,16Z)/18:1(9Z)); catalyst: CRLS1 protein (CRLS1)

Linked pathways:
Glycolysis via Dihydroxyacetone phosphate